Reactions with no subsystem in Clostridium sp. CAG:921
Subsystem of 1262847.0 (lanl/friendlyNets), a genome-scale metabolic model of Clostridium sp. CAG:921. It holds 128 reactions and 117 genes.

1. FACOAL160(ISO), EC 6.2.1.3
   fa6 + ATP + CoA → PPi + AMP + fa6coa  (cytosol)
   Genes: CCY71545.1

2. DNA replication
   → DNA replication  (cytosol)
   Genes: (CCY71063.1 and CCY71907.1 and (CCY70973.1 or CCY71756.1) and (CCY71713.1 or CCY72167.1) and CCY70903.1 and CCY71728.1 and CCY71872.1 and CCY71537.1 and CCY72194.1 and CCY71480.1 and CCY71992.1 and CCY70916.1) or CCY70895.1 or CCY72203.1

3. biomass
   0.00719528 Siroheme + 0.00719528 Calomide + 0.00719528 Mn2+ + 0.00719528 FAD + 0.0544956 L-Tryptophan + 0.0251172 Phosphatidylglycerol dioctadecanoyl + 0.00309563 Stearoyllipoteichoic acid (n=24), linked, unsubstituted + 0.00719528 Sulfate + 0.00309563 Stearoyllipoteichoic acid (n=24), linked, glucose substituted + 0.0251172 phosphatidylethanolamine dioctadecanoyl + 0.00719528 Fe2+ + 0.00719528 BIOT + 0.193398 L-Arginine + 0.00719528 Heme + 0.0251172 Stearoylcardiolipin (B. subtilis) + 0.00309563 Stearoyllipoteichoic acid (n=24), linked, N-acetyl-D-glucosamine + 0.00719528 TPP + 0.00309563 tcam + 0.00719528 FMN + 0.00719528 GSH + 0.00719528 Zn2+ + 0.00719528 Menaquinone 8 + 0.307716 L-Valine + 0.00309563 Stearoyllipoteichoic acid (n=24), linked, D-alanine substituted + 0.00719528 Cl- + 0.00719528 Riboflavin + 0.270429 L-Isoleucine + 0.00719528 5-Methyltetrahydrofolate + 0.323695 L-Lysine + 0.00719528 Pyridoxal phosphate + 0.00719528 2-Demethylmenaquinone 8 + 0.0116907 dGTP + 0.00719528 S-Adenosyl-L-methionine + 0.409331 Glycine + 0.176189 L-Phenylalanine + RNA transcription + Protein biosynthesis + 0.161028 L-Proline + 0.00719528 Tetrahydrofolate + 0.0151845 TTP + 0.0424026 GTP + 0.00309563 glycerol teichoic acid (n=45), linked, unsubstituted + 0.11104 L-Tyrosine + 0.186842 L-Threonine + 0.267561 L-Alanine + 0.0261242 CTP + 0.261005 L-Glutamine + 41.2914 ATP + 0.00719528 NADP + 0.056954 L-Cysteine + 0.00719528 Putrescine + 0.34746 L-Leucine + 0.00719528 UDP-N-acetylglucosamine + 0.00719528 CoA + 0.00719528 ACP + 0.00719528 Spermidine + 0.148326 L-Aspartate + 0.00309563 glycerol teichoic acid (n=45), linked, D-ala substituted + 0.00719528 Mg + 0.00309563 Bactoprenyl diphosphate + 0.00719528 NAD + DNA replication + 0.261005 L-Glutamate + 0.00309563 Peptidoglycan polymer (n subunits) + 0.0151845 dATP + 0.00719528 Ca2+ + 0.00719528 K+ + 0.216753 L-Serine + 0.148326 L-Asparagine + 41.257 H+ + 0.0819482 L-Histidine + 0.113498 L-Methionine + 0.0116907 dCTP + 0.0282247 UTP + 0.00719528 fe3 + 0.00719528 10-Formyltetrahydrofolate + 0.00309563 glycerol teichoic acid (n=45), linked, glucose substituted + 0.00719528 Ubiquinone-8 + 0.00719528 Co2+ + 0.00719528 Cu2+ → 0.00719528 Cobinamide + 0.00719528 Dimethylbenzimidazole + Biomass + 41.2498 Phosphate + 0.00719528 apo-ACP + 41.257 ADP + 0.0123825 Peptidoglycan polymer (n-1 subunits) + 45.354 H2O + 0.184897 PPi  (cytosol)

4. Teichoic acid (glucose substituted) export, EC 3.6.3.40
   Prenol-45n teichoic acid-glucose substituted + Peptidoglycan polymer (n-1 subunits) ⇌ glycerol teichoic acid (n=45), linked, glucose substituted + H+ + Undecaprenylphosphate  (cytosol)
   Genes: CCY71441.1

5. Teichoic acid (unsubstituted) export, EC 3.6.3.40
   Prenol-45n teichoic acid + Peptidoglycan polymer (n-1 subunits) ⇌ glycerol teichoic acid (n=45), linked, unsubstituted + H+ + Undecaprenylphosphate  (cytosol)
   Genes: CCY71441.1

6. Teichoic acid (D-alanine substituted) export, EC 3.6.3.40
   Prenol-45n teichoic acid-alanine substituted + Peptidoglycan polymer (n-1 subunits) ⇌ glycerol teichoic acid (n=45), linked, D-ala substituted + H+ + Undecaprenylphosphate  (cytosol)
   Genes: CCY71441.1

7. Peptidoglycan subunit synthesis
   Undecaprenyl-diphospho-N-acetylmuramoyl--N-acetylglucosamine-L-ala-D-glu-meso-2-6-diaminopimeloyl-D-ala-D-ala + Peptidoglycan polymer (n-1 subunits) ⇌ Bactoprenyl diphosphate + Peptidoglycan polymer (n subunits)  (cytosol)
   Genes: CCY71142.1 or CCY71295.1

8. aminopeptidase, EC 3.4.13.18
   H2O + gly-asp-L ⇌ Glycine + L-Aspartate  (cytosol)
   Genes: CCY72214.1

9. Gly-Phe aminopeptidase, EC 3.4.11.2
   Gly-Phe + H2O ⇌ L-Phenylalanine + Glycine  (cytosol)
   Genes: CCY72214.1

10. aminopeptidase, EC 3.4.13.18
   L-alanylglycine + H2O ⇌ L-Alanine + Glycine  (cytosol)
   Genes: CCY72214.1

11. Gly-Try aminopeptidase, EC 3.4.11.2
   Gly-Tyr + H2O ⇌ L-Tyrosine + Glycine  (cytosol)
   Genes: CCY72214.1

12. aminopeptidase, EC 3.4.13.18
   Gly-Gln + H2O ⇌ Glycine + L-Glutamine  (cytosol)
   Genes: CCY72214.1

13. Gly-Cys aminopeptidase, EC 3.4.11.2
   Gly-Cys + H2O ⇌ L-Cysteine + Glycine  (cytosol)
   Genes: CCY72214.1

14. methionyl aminopeptidase
   gly-glu-L + H2O ⇌ L-Glutamate + Glycine  (cytosol)
   Genes: CCY72214.1

15. methionyl aminopeptidase
   ala-L-glu-L + H2O ⇌ L-Glutamate + L-Alanine  (cytosol)
   Genes: CCY72214.1

16. methionyl aminopeptidase
   ala-L-Thr-L + H2O ⇌ L-Threonine + L-Alanine  (cytosol)
   Genes: CCY72214.1

17. aminopeptidase, EC 3.4.13.18
   Ala-Gln + H2O ⇌ L-Alanine + L-Glutamine  (cytosol)
   Genes: CCY72214.1

18. aminopeptidase, EC 3.4.13.18
   ala-L-asp-L + H2O ⇌ L-Alanine + L-Aspartate  (cytosol)
   Genes: CCY72214.1

19. aminopeptidase, EC 3.4.13.18
   Ala-His + H2O ⇌ L-Histidine + L-Alanine  (cytosol)
   Genes: CCY72214.1

20. methionyl aminopeptidase
   met-L-ala-L + H2O + H+ ⇌ L-Alanine + L-Methionine  (cytosol)
   Genes: CCY72214.1

21. UDP-N-acetylmuramate-alanine ligase
   ATP + L-Alanine + UDP-MurNAc → H2O + ADP + Phosphate + UDP-N-acetylmuramoyl-L-alanine  (cytosol)

22. aminopeptidase, EC 3.4.13.18
   Gly-Met + H2O ⇌ Glycine + L-Methionine  (cytosol)
   Genes: CCY72214.1

23. Gly-Leu aminopeptidase, EC 3.4.11.2
   Gly-Leu + H2O ⇌ Glycine + L-Leucine  (cytosol)
   Genes: CCY72214.1

24. methionyl aminopeptidase
   gly-asn-L + H2O ⇌ Glycine + L-Asparagine  (cytosol)
   Genes: CCY72214.1

25. isohexadecanoyl-phosphatidate cytidylyltransferase, EC 2.7.7.41
   CTP + 1,2-diisohexadecanoyl-sn-glycerol 3-phosphate → CDP-1,2-diisohexadecanoylglycerol + PPi + H+  (cytosol)
   Genes: CCY70997.1

26. CDP-diacylglycerol synthetase (n-C14:1), EC 2.7.7.41
   1,2-ditetradec-7-enoyl-sn-glycerol 3-phosphate + CTP → CDP-1,2-ditetradec-7-enoylglycerol + PPi + H+  (cytosol)
   Genes: CCY70997.1

27. Glycerophosphodiester phosphodiesterase (Glycerophosphoglycerol), EC 3.1.4.46
   Glycerophosphoglycerol + H2O → Glycerol-3-phosphate + Glycerol + H+  (cytosol)
   Genes: CCY71153.1 or CCY71778.1

28. glycerol-3-phosphate acyltransferase (C12:0), EC 2.3.1.15
   Dodecanoyl-ACP + Glycerol-3-phosphate → 1-dodecanoyl-sn-glycerol 3-phosphate + ACP  (cytosol)
   Genes: CCY70954.1

29. acyl-[acyl-carrier-protein] synthetase  (n-C16:1), EC 6.2.1.20
   ACP + hexadecenoate + ATP → Hexadecenoyl-ACP + PPi + AMP + 2 H+  (cytosol)
   Genes: CCY70954.1

30. laurate-[acyl-carrier-protein] ligase, EC 6.2.1.20
   ddca + ATP + ACP → PPi + AMP + H+ + Dodecanoyl-ACP  (cytosol)
   Genes: CCY70954.1

31. acyl-[acyl-carrier-protein] synthetase  (n-C14:1), EC 6.2.1.20
   tetradecenoate + ATP + ACP → PPi + AMP + 2 H+ + Tetradecenoyl-ACP  (cytosol)
   Genes: CCY70954.1

32. glycerol-3-phosphate acyltransferase (C14:1), EC 2.3.1.15
   Tetradecenoyl-ACP + 2 H+ + Glycerol-3-phosphate → 1-tetradec-7-enoyl-sn-glycerol 3-phosphate + ACP  (cytosol)
   Genes: CCY70954.1

33. Glycerophosphodiester phosphodiesterase (Glycerophosphoserine), EC 3.1.4.46
   Glycerophosphoserine + H2O ⇌ L-Serine + H+ + Glycerol-3-phosphate  (cytosol)
   Genes: CCY71153.1 or CCY71778.1

34. Phosphatidylserine syntase (n-C18:0), EC 2.7.8.8
   L-Serine + CDP-1,2-dioctadecanoylglycerol → CMP + 2 H+ + phosphatidylserine dioctadecanoyl  (cytosol)

35. Phosphatidylserine decarboxylase (n-C18:0), EC 4.1.1.65
   phosphatidylserine dioctadecanoyl + 2 H+ → CO2 + phosphatidylethanolamine dioctadecanoyl  (cytosol)

36. glycerol-3-phosphate acyltransferase (C16:0), EC 2.3.1.15
   Palmitoyl-ACP + 2 H+ + Glycerol-3-phosphate → 1-hexadecanoyl-sn-glycerol 3-phosphate + ACP  (cytosol)
   Genes: CCY70954.1

37. Phosphatidylglycerol synthase (n-C18:0), EC 2.7.8.5
   Glycerol-3-phosphate + CDP-1,2-dioctadecanoylglycerol → CMP + Phosphatidylglycerophosphate dioctadecanoyl  (cytosol)

38. phosphatidylglycerol phosphate phosphatase (n-C18:0), EC 3.1.3.27
   Phosphatidylglycerophosphate dioctadecanoyl + H2O → Phosphate + H+ + Phosphatidylglycerol dioctadecanoyl  (cytosol)

39. stearoyl-cardiolipin synthase
   2 Phosphatidylglycerol dioctadecanoyl → Glycerol + Stearoylcardiolipin (B. subtilis)  (cytosol)

40. 13-methyl-3-oxo-tetra-decanoyl-ACP:NADP+ oxidoreductase, EC 1.1.1.0
   NADPH + 13-methyl-3-oxo-tetra-decanoyl-ACP + H+ ⇌ NADP + 13-methyl-3-hydroxy-tetra-decanoyl-ACP  (cytosol)
   Genes: CCY71415.1

41. 8-methyl-3-oxo-nonanoyl-ACP:NADP+ oxidoreductase, EC 1.1.1.0
   8-methyl-3-oxo-nonanoyl-ACP + NADPH + H+ ⇌ 8-methyl-3-hydroxy-nonanoyl-ACP + NADP  (cytosol)
   Genes: CCY71415.1

42. methionyl aminopeptidase
   gly-pro-L + H2O → L-Proline + Glycine  (cytosol)
   Genes: CCY72214.1

43. FACOAL150(anteiso), EC 6.2.1.3
   fa4 + ATP + CoA → fa4coa + PPi + AMP  (cytosol)
   Genes: CCY71545.1

44. 3-Hydroxyoctodecanoyl-ACP:NADP+ oxidoreductase, EC 1.1.1.0
   3-Oxooctodecanoyl-ACP + NADPH + H+ ⇌ 3-Hydroxyoctodecanoyl-ACP + NADP  (cytosol)
   Genes: CCY71415.1

45. isotetradecanoyl-phosphatidate cytidylyltransferase, EC 2.7.7.41
   1,2-diisotetradecanoyl-sn-glycerol 3-phosphate + CTP → CDP-1,2-diisotetradecanoylglycerol + PPi + H+  (cytosol)
   Genes: CCY70997.1

46. pyruvate ferredoxin oxidoreductase, EC 1.2.7.1
   CO2 + Reducedferredoxin + Acetyl-CoA + H+ ⇌ Oxidizedferredoxin + CoA + Pyruvate  (cytosol)
   Genes: CCY71978.1 or CCY71981.1

47. UTP:pyruvate 2-O-phosphotransferase, EC 2.7.1.40
   UTP + Pyruvate → UDP + Phosphoenolpyruvate + H+  (cytosol)
   Genes: CCY71694.1

48. CTP:pyruvate 2-O-phosphotransferase, EC 2.7.1.40
   Pyruvate + CTP → Phosphoenolpyruvate + H+ + CDP  (cytosol)
   Genes: CCY71694.1

49. pyruvate carboxylase
   H2O + ATP + CO2 + Pyruvate → ADP + Phosphate + Oxaloacetate + 2 H+  (cytosol)

50. 4-methyl-3-oxo-pentanoyl-ACP:NADP+ oxidoreductase, EC 1.1.1.0
   4-methyl-3-oxo-pentanoyl-ACP + NADPH + H+ ⇌ 4-methyl-3-hydroxy-pentanoyl-ACP + NADP  (cytosol)
   Genes: CCY71415.1

51. 10-methyl-3-oxo-undecanoyl-ACP:NADP+ oxidoreductase, EC 1.1.1.0
   10-methyl-3-oxo-undecanoyl-ACP + NADPH + H+ ⇌ 10-methyl-3-hydroxy-undecanoyl-ACP + NADP  (cytosol)
   Genes: CCY71415.1

52. 5-methyl-3-oxo-hexanoyl-ACP:NADP+ oxidoreductase, EC 1.1.1.0
   5-methyl-3-oxo-hexanoyl-ACP + NADPH + H+ ⇌ 5-methyl-3-hydroxy-hexanoyl-ACP + NADP  (cytosol)
   Genes: CCY71415.1

53. RNA transcription
   → RNA transcription  (cytosol)
   Genes: (CCY71906.1 or CCY71905.1) and CCY70955.1 and CCY70894.1 and CCY71347.1 and (CCY71906.1 or CCY71905.1) and CCY71045.1 and CCY70920.1

54. murein D,D-carboxypeptidase (murein5p4p) (periplasm), EC 3.4.16.4
   two linked disacharide pentapeptide and tetrapeptide murein units (uncrosslinked, middle of chain) + H2O ⇌ D-Alanine + two linked disacharide tetrapeptide murein units (uncrosslinked, middle of chain)  (cytosol)
   Genes: CCY70965.1 or CCY71325.1 or CCY71256.1

55. UDP-N-acetylmuramoyl-L-alanyl-D-gamma-glutamyl-meso-2,6-diaminopimelate-D-alanine L,D-carboxypeptidase
   UDP-N-acetylmuramoyl-L-alanyl-D-gamma-glutamyl-meso-2,6-diaminopimelate-D-alanine + H2O ⇌ UDP-N-acetylmuramoyl-L-alanyl-D-gamma-glutamyl-meso-2-6-diaminopimelate + D-Alanine  (cytosol)
   Genes: CCY71968.1

56. D-alanine-poly(phosphoribitol) ligase, EC 6.1.1.13
   45 ATP + 45 D-Alanine + Prenol-45n teichoic acid → Prenol-45n teichoic acid-alanine substituted + 45 PPi + 45 AMP + 90 H+  (cytosol)
   Genes: CCY70929.1

57. murein D,D-carboxypeptidase (murein5px4p) (periplasm), EC 3.4.16.4
   two disacharide linked murein units, pentapeptide crosslinked tetrapeptide (A2pm->D-ala) (middle of chain) + H2O ⇌ D-Alanine + two disacharide linked murein units, tetrapeptide corsslinked tetrapeptide (A2pm->D-ala) (middle of chain)  (cytosol)
   Genes: CCY70965.1 or CCY71325.1 or CCY71256.1

58. stearoyl-lipoteichoic acid synthesis (n=24), unlinked, D-alanine substituted
   24 ATP + 24 D-Alanine + Stearoyllipoteichoic acid (n=24), linked, unsubstituted → 24 PPi + 24 AMP + 48 H+ + Stearoyllipoteichoic acid (n=24), linked, D-alanine substituted  (cytosol)

59. murein D,D-endopeptidase (murein4px4p) (periplasm)
   two disacharide linked murein units, tetrapeptide corsslinked tetrapeptide (A2pm->D-ala) (middle of chain) + H2O ⇌ two linked disacharide tetrapeptide murein units (uncrosslinked, middle of chain)  (cytosol)
   Genes: CCY70965.1 or CCY71325.1 or CCY71256.1

60. CDP-diacylglycerol synthetase (n-C12:0), EC 2.7.7.41
   1,2-didodecanoyl-sn-glycerol 3-phosphate + CTP → CDP-1,2-didodecanoylglycerol + PPi + H+  (cytosol)
   Genes: CCY70997.1

61. 7-methyl-3-oxo-octanoyl-ACP:NADP+ oxidoreductase, EC 1.1.1.0
   7-methyl-3-oxo-octanoyl-ACP + NADPH + H+ ⇌ 7-methyl-3-hydroxy-octanoyl-ACP + NADP  (cytosol)
   Genes: CCY71415.1

62. aldehyde dehydrogenase (aminoacetaldehyde, NAD)
   Aminoacetaldehyde + H2O + NAD → NADH + Glycine + 2 H+  (cytosol)
   Genes: CCY71414.1

63. aminopeptidase, EC 3.4.13.18
   Ala-Leu + H2O → L-Leucine + L-Alanine  (cytosol)
   Genes: CCY72214.1

64. FACOAL170(anteiso), EC 6.2.1.3
   fa12 + ATP + CoA → fa12coa + PPi + AMP  (cytosol)
   Genes: CCY71545.1

65. Protein biosynthesis
   → Protein biosynthesis  (cytosol)
   Genes: CCY71789.1 or CCY72079.1 or CCY71792.1 or (CCY71374.1 and CCY71574.1 and CCY71150.1 and CCY70974.1 and CCY71038.1 and CCY71790.1 and CCY71829.1 and CCY71468.1 and CCY71817.1 and CCY72075.1 and CCY71364.1 and CCY71820.1 and CCY71867.1 and CCY71956.1 and CCY72218.1 and CCY70933.1 and CCY71372.1 and CCY71825.1 and CCY71877.1 and CCY71868.1 and CCY71828.1 and CCY71833.1 and CCY71635.1 and CCY70932.1 and CCY71832.1 and CCY71144.1 and CCY72179.1 and CCY71874.1 and CCY71823.1 and CCY71637.1 and CCY71908.1 and CCY72081.1 and CCY71539.1 and CCY71830.1 and CCY71634.1 and CCY71821.1 and CCY72006.1 and CCY71815.1 and CCY71681.1 and CCY71831.1 and CCY71849.1 and CCY71795.1 and CCY71999.1 and CCY71826.1 and CCY71141.1 and CCY71835.1 and CCY71824.1 and CCY71685.1 and CCY71791.1 and CCY71818.1 and CCY71373.1 and CCY71819.1 and CCY72217.1 and CCY70948.1 and CCY71530.1 and CCY71376.1 and CCY71816.1 and CCY71348.1 and CCY71346.1 and CCY71811.1 and CCY71550.1 and CCY71695.1 and CCY70947.1 and CCY71529.1 and CCY71827.1 and CCY71975.1 and CCY71469.1 and CCY71822.1)

66. 14-methyl-3-oxo-pentadecanoyl-ACP:NADP+ oxidoreductase, EC 1.1.1.0
   14-methyl-3-oxo-pentadecanoyl-ACP + NADPH + H+ ⇌ 14-methyl-3-hydroxy-pentadecanoyl-ACP + NADP  (cytosol)
   Genes: CCY71415.1

67. dTDP-6-deoxy-L-mannose:NADP+ 4-oxidoreductase, EC 1.1.1.133
   GDP-L-rhamnose + NADP ⇌ GDP-4-oxo-L-rhamnose + NADPH + H+  (cytosol)
   Genes: CCY71561.1

68. 6-methyl-3-oxo-octanoyl-ACP:NADP+ oxidoreductase, EC 1.1.1.0
   6-methyl-3-oxo-octanoyl-ACP + NADPH + H+ ⇌ 6-methyl-3-hydroxy-octanoyl-ACP + NADP  (cytosol)
   Genes: CCY71415.1

69. aldehyde dehydrogenase (glyoxylate, NAD)
   Glyoxalate + H2O + NAD ⇌ Oxalate + NADH + 2 H+  (cytosol)
   Genes: CCY71414.1

70. CDP-diacylglycerol synthetase (n-C16:1), EC 2.7.7.41
   1,2-dihexadec-9-enoyl-sn-glycerol 3-phosphate + CTP → CDP-1,2-dihexadec-9-enoylglycerol + PPi + H+  (cytosol)
   Genes: CCY70997.1

71. anteisopentadecanoyl-phosphatidate cytidylyltransferase, EC 2.7.7.41
   1,2-dianteisopentadecanoyl-sn-glycerol 3-phosphate + CTP → CDP-1,2-dianteisopentadecanoylglycerol + PPi + H+  (cytosol)
   Genes: CCY70997.1

72. N-Acetyl-D-glucosamine(anhydrous)N-Acetylmuramyl-tripeptide amidase
   N-Acetyl-D-glucosamine(anhydrous)N-Acetylmuramyl-tripeptide + H2O ⇌ L-alanine-D-glutamate-meso-2,6-diaminoheptanedioate + N-Acetyl-D-glucosamine(anhydrous)N-Acetylmuramic acid  (cytosol)
   Genes: CCY71762.1

73. anhydrous-N-Acetylmuramyl-tripeptide amidase
   1,6-anhydrous-N-Acetylmuramyl-tripeptide + H2O ⇌ 1,6-anhydrous-N-Acetylmuramate + L-alanine-D-glutamate-meso-2,6-diaminoheptanedioate  (cytosol)
   Genes: CCY71762.1

74. anhydrous-N-Acetylmuramyl-tetrapeptide amidase
   1,6-anhydrous-N-Acetylmuramyl-tetrapeptide + H2O ⇌ L-alanine-D-glutamate-meso-2,6-diaminoheptanedioate-D-alanine + 1,6-anhydrous-N-Acetylmuramate  (cytosol)
   Genes: CCY71762.1

75. N-Acetyl-D-glucosamine(anhydrous)N-Acetylmuramyl-tetrapeptide amidase
   N-Acetyl-D-glucosamine(anhydrous)N-Acetylmuramyl-tetrapeptide + H2O ⇌ L-alanine-D-glutamate-meso-2,6-diaminoheptanedioate-D-alanine + N-Acetyl-D-glucosamine(anhydrous)N-Acetylmuramic acid  (cytosol)
   Genes: CCY71762.1

76. 12-methyl-3-oxo-tetra-decanoyl-ACP:NADP+ oxidoreductase, EC 1.1.1.0
   12-methyl-3-oxo-tetra-decanoyl-ACP + NADPH + H+ ⇌ 12-methyl-3-hydroxy-tetra-decanoyl-ACP + NADP  (cytosol)
   Genes: CCY71415.1

77. 14-methyl-3-oxo-hexa-decanoyl-ACP:NADP+ oxidoreductase, EC 1.1.1.0
   14-methyl-3-oxo-hexa-decanoyl-ACP + NADPH + H+ ⇌ 14-methyl-3-hydroxy-hexa-decanoyl-ACP + NADP  (cytosol)
   Genes: CCY71415.1

78. fatty-acid--CoA ligase (hexadecenoate), peroxisomal
   ATP + CoA + hexadecenoate → Hexadecenoyl-CoA + PPi + AMP  (cytosol)
   Genes: CCY71545.1

79. 11-methyl-3-oxo-dodecanoyl-ACP:NADP+ oxidoreductase, EC 1.1.1.0
   11-methyl-3-oxo-dodecanoyl-ACP + NADPH + H+ ⇌ 11-methyl-3-hydroxy-dodecanoyl-ACP + NADP  (cytosol)
   Genes: CCY71415.1

80. 15-methyl-3-oxo-hexa-decanoyl-ACP:NADP+ oxidoreductase, EC 1.1.1.0
   15-methyl-3-oxo-hexa-decanoyl-ACP + NADPH + H+ ⇌ 15-methyl-3-hydroxy-hexa-decanoyl-ACP + NADP  (cytosol)
   Genes: CCY71415.1

81. anteisoheptadecanoyl-phosphatidate cytidylyltransferase, EC 2.7.7.41
   1,2-dianteisoheptadecanoyl-sn-glycerol 3-phosphate + CTP → CDP-1,2-dianteisoheptadecanoylglycerol + PPi + H+  (cytosol)
   Genes: CCY70997.1

82. 9-methyl-3-oxo-decanoyl-ACP:NADP+ oxidoreductase, EC 1.1.1.0
   9-methyl-3-oxo-decanoyl-ACP + NADPH + H+ ⇌ 9-methyl-3-hydroxy-decanoyl-ACP + NADP  (cytosol)
   Genes: CCY71415.1

83. FACOAL140(ISO), EC 6.2.1.3
   fa1 + ATP + CoA → fa1coa + PPi + AMP  (cytosol)
   Genes: CCY71545.1

84. CDP-diacylglycerol synthetase (n-C18:1), EC 2.7.7.41
   1,2-dioctadec-11-enoyl-sn-glycerol 3-phosphate + CTP → CDP-1,2-dioctadec-11-enoylglycerol + PPi + H+  (cytosol)
   Genes: CCY70997.1

85. CDP-diacylglycerol synthetase (n-C16:0), EC 2.7.7.41
   1,2-dihexadecanoyl-sn-glycerol 3-phosphate + CTP → CDP-1,2-dihexadecanoylglycerol + PPi + H+  (cytosol)
   Genes: CCY70997.1

86. FACOAL170(ISO), EC 6.2.1.3
   fa11 + ATP + CoA → fa11coa + PPi + AMP  (cytosol)
   Genes: CCY71545.1

87. D-glucose-6-phosphate aldose-ketose-isomerase, EC 5.3.1.9
   D-glucose-6-phosphate ⇌ D-fructose-6-phosphate  (cytosol)
   Genes: CCY71758.1

88. FACOAL150(ISO), EC 6.2.1.3
   fa3 + ATP + CoA → fa3coa + PPi + AMP  (cytosol)
   Genes: CCY71545.1

89. isopentadecanoyl-phosphatidate cytidylyltransferase, EC 2.7.7.41
   1,2-diisopentadecanoyl-sn-glycerol 3-phosphate + CTP → CDP-1,2-diisopentadecanoylglycerol + PPi + H+  (cytosol)
   Genes: CCY70997.1

90. murein D,D-endopeptidase (murein4px4px4p) (periplasm)
   three disacharide linked murein units (tetrapeptide crosslinked tetrapeptide (A2pm->D-ala) & tetrapeptide corsslinked tetrapeptide (A2pm->D-ala)) (middle of chain) + H2O ⇌ three disacharide linked murein units (tetrapeptide crosslinked tetrapeptide (A2pm->D-ala), one uncrosslinked tetrapaptide) (middle of chain)  (cytosol)
   Genes: CCY70965.1 or CCY71325.1 or CCY71256.1

91. 6-methyl-3-oxo-heptanoyl-ACP:NADP+ oxidoreductase, EC 1.1.1.0
   6-methyl-3-oxo-heptanoyl-ACP + NADPH + H+ ⇌ 6-methyl-3-hydroxy-heptanoyl-ACP + NADP  (cytosol)
   Genes: CCY71415.1

92. adenylate kinase (Inorganic triphosphate)
   AMP + Triphosphate ⇌ ADP + PPi  (cytosol)
   Genes: CCY72213.1

93. 8-methyl-3-oxo-decanoyl-ACP:NADP+ oxidoreductase, EC 1.1.1.0
   8-methyl-3-oxo-decanoyl-ACP + NADPH + H+ ⇌ 8-methyl-3-hydroxy-decanoyl-ACP + NADP  (cytosol)
   Genes: CCY71415.1

94. 4-methyl-3-oxo-hexanoyl-ACP:NADP+ oxidoreductase, EC 1.1.1.0
   4-methyl-3-oxo-hexanoyl-ACP + NADPH + H+ ⇌ 4-methyl-3-hydroxy-hexanoyl-ACP + NADP  (cytosol)
   Genes: CCY71415.1

95. isoheptadecanoyl-phosphatidate cytidylyltransferase, EC 2.7.7.41
   1,2-diisoheptadecanoyl-sn-glycerol 3-phosphate + CTP → CDP-1,2-diisoheptadecanoylglycerol + PPi + H+  (cytosol)
   Genes: CCY70997.1

96. 10-methyl-3-oxo-dodecanoyl-ACP:NADP+ oxidoreductase, EC 1.1.1.0
   10-methyl-3-oxo-dodecanoyl-ACP + NADPH + H+ ⇌ 10-methyl-3-hydroxy-dodecanoyl-ACP + NADP  (cytosol)
   Genes: CCY71415.1

97. CDP-diacylglycerol synthetase (n-C14:0), EC 2.7.7.41
   1,2-ditetradecanoyl-sn-glycerol 3-phosphate + CTP → CDP-1,2-ditetradecanoylglycerol + PPi + H+  (cytosol)
   Genes: CCY70997.1

98. 12-methyl-3-oxo-tridecanoyl-ACP:NADP+ oxidoreductase, EC 1.1.1.0
   12-methyl-3-oxo-tridecanoyl-ACP + NADPH + H+ ⇌ 12-methyl-3-hydroxy-tridecanoyl-ACP + NADP  (cytosol)
   Genes: CCY71415.1

99. fatty-acid--CoA ligase (octadecenoate)
   octadecenoate + ATP + CoA → Octadecenoyl-CoA + PPi + AMP  (cytosol)
   Genes: CCY71545.1

100. rxn04132
   5-Hydroxyisourate + H2O → CO2 + H+ + (R)-Allantoin  (cytosol)

101. rxn04133
   H2O + 5-Hydroxyisourate → Allantoin + CO2 + H+  (cytosol)

102. RXN-13329
   NH3 + Glyoxalate → Iminoglycine + H2O  (cytosol)

103. rxn12008, EC 2.5.1.-
   Isopentenyldiphosphate + all-trans-Heptaprenyl diphosphate → Farnesylfarnesylgeraniol + PPi + H+  (cytosol)

104. O-Succinylbenzoyl-CoA 1,4-dihydroxy-2-naphthoate-lyase, EC 4.1.3.36
   Succinylbenzoyl-CoA → CoA + 1-4-Dihydroxy-2-naphthoate  (cytosol)

105. protoporphyrinogen oxidase (anaerobic), EC 1.3.3.4
   3 Succinate + Protoporphyrin → 3 Fumarate + ProtoporphyrinogenIX  (cytosol)

106. Hydrogen sulfide oxidation
   2 O2 + H2S → Sulfate + H+  (cytosol)

107. NTRARz
   H2O + Nitrite + trdox → Nitrate + trdrd  (cytosol)

108. Biotin synthase
   Dethiobiotin + H2O + ATP + 2 NAD + H2S → 2 NADH + PPi + AMP + 3 H+ + BIOT  (cytosol)

109. diacylglycerol kinase (n-C18:0), EC 2.7.1.107
   ATP + 1,2-Diacyl-sn-glycerol dioctadecanoyl → ADP + 1,2-dioctadecanoyl-sn-glycerol 3-phosphate  (cytosol)

110. CDP-diacylglycerol synthetase (n-C18:0), EC 2.7.7.41
   1,2-dioctadecanoyl-sn-glycerol 3-phosphate + CTP → CDP-1,2-dioctadecanoylglycerol + PPi + H+  (cytosol)
   Genes: CCY70997.1

111. Adenosine 3',5'-bisphosphate 3'-phosphohydrolase, EC 3.1.3.7
   H2O + Adenosine 3-5-bisphosphate → Phosphate + AMP  (cytosol)

112. Maltodextrin glucosidase (maltotetraose)
   D-Glucose + Amylotriose → H2O + Maltotetraose  (cytosol)

113. Maltodextrin phosphorylase (maltopentaose)
   Maltotetraose + Glucose-1-phosphate → Maltopentaose + Phosphate  (cytosol)

114. alpha-amylase
   Maltopentaose → Amylose  (cytosol)

115. 1,4-alpha-glucan branching enzyme, EC 2.4.1.18
   Amylose → Glycogen  (cytosol)

116. glycogen synthase (UDPGlc)
   UDP + Glycogen → UDP-glucose + glycogen(n-1)  (cytosol)

117. TECA4S
   30 UDP-N-acetyl-D-galactosamine + H2O + 30 UDP-glucose → 30 UDP + 30 H+ + 30 UMP + tcam  (cytosol)

118. stearoyl-UDP-glucosyltransferase (monoglucosyl)
   1,2-Diacyl-sn-glycerol dioctadecanoyl + UDP-glucose → Monoglucosyl-1,2 distearoylglycerol + UDP  (cytosol)

119. stearoyl-UDP-glucosyltransferase (diglucosyl)
   UDP-glucose + Monoglucosyl-1,2 distearoylglycerol → UDP + Diglucosyl-1,2 distearoylglycerol  (cytosol)

120. stearoyl-lipoteichoic acid synthesis (n=24), linked, unsubstituted, EC 2.7.8.12
   24 CDPglycerol + Diglucosyl-1,2 distearoylglycerol → 24 CMP + 24 H+ + Stearoyllipoteichoic acid (n=24), linked, unsubstituted  (cytosol)

121. stearoyl-lipoteichoic acid synthesis (n=24), linked, N-acetylglucosamine substituted, EC 2.7.8.-
   24 UDP-N-acetylglucosamine + Stearoyllipoteichoic acid (n=24), linked, unsubstituted → 24 UDP + Stearoyllipoteichoic acid (n=24), linked, N-acetyl-D-glucosamine  (cytosol)

122. stearoyl-lipoteichoic acid synthesis (n=24), linked, glucose substituted, EC 2.4.1.52
   24 UDP-glucose + Stearoyllipoteichoic acid (n=24), linked, unsubstituted → 24 UDP + Stearoyllipoteichoic acid (n=24), linked, glucose substituted  (cytosol)

123. Poly(glycerol-phosphate) alpha-glucosyltransferase, EC 2.4.1.52
   45 UDP-glucose + Prenol-45n teichoic acid → 45 UDP + Prenol-45n teichoic acid-glucose substituted  (cytosol)

124. 1,4-alpha-glucan-branching enzyme
   Phosphate + Glycogen → Glucose-1-phosphate + glycogen(n-1)  (cytosol)

125. alpha-D-Glucose-1-phosphate:alpha-D-glucose-1-phosphate 4-alpha-D-glucosyltransferase (dephosphorylating), EC 2.4.1.139
   H2O + 2 Glucose-1-phosphate → 2 Phosphate + Maltose  (cytosol)

126. CDP-glycerol:poly(glycerophosphate) glycerophosphotransferase, EC 2.7.8.12
   45 CDPglycerol + N-Acetyl-beta-D-mannosaminyl-1,4-N-acetyl-D- glucosaminyldiphosphoundecaprenol → 45 CMP + 45 H+ + Prenol-45n teichoic acid  (cytosol)

127. uridine phosphorylase
   Phosphate + Deoxyuridine → Uracil + Ribose 1-phosphate  (cytosol)

128. RXN-7678
   NADP + Chlorophyll b → NADPH + O2 + 7(1)-Hydroxychlorophyll a  (cytosol)